One subsystem of 762966.3 (emmamglass/ProbioticsAndWomensHealth), a genome-scale metabolic model of Parasutterella excrementihominis YIT 11859: 5 reactions and 5 genes.
The model file names no subsystems; reactions are grouped by the subsystem or pathway that their identifiers have in BiGG, VMH, KEGG or MetaCyc, so a group may be only a fragment of its pathway.
The model names genes by KEGG entries, such as pmos:O165_024265. These are probably homologs, not this organism's own genes.

reaction | equation | compartment | EC | gene rule | PMID
cis-2-Methyl-5-isopropylhexa-2,5-dienoyl-CoA hydro-lyase | cis-2-Methyl-5-isopropylhexa-2,5-dienoyl-CoA + H2O ⇌ 3-Hydroxy-2,6-dimethyl-5-methylene-heptanoyl-CoA | cytosol | 4.2.1.17 | pmos:O165_024265 | -
trans-2-Methyl-5-isopropylhexa-2,5-dienoyl-CoA hydro-lyase | trans-2-Methyl-5-isopropylhexa-2,5-dienoyl-CoA + H2O ⇌ 3-Hydroxy-2,6-dimethyl-5-methylene-heptanoyl-CoA | cytosol | 4.2.1.17 | pmos:O165_024265 | -
4-isopropenyl-7-methyloxepan-2-one lactonohydrolase | (4S,7R)-4-Isopropenyl-7-methyl-2-oxo-oxepanone + H2O → (3S)-6-Hydroxy-3-isopropenyl-heptanoate + H+ | cytosol | 3.1.1.83 | lmoi:VV02_16325 or lmoi:VV02_08280 | -
Perillyl-alcohol:NAD+ oxidoreductase | Perillyl alcohol + NAD ⇌ Perillaldehyde + NADH + H+ | cytosol | 1.1.1.144 | ag:AAC25032 | -
Aldehyde:NAD+ oxidoreductase | Perillaldehyde + H2O + NAD ⇌ Perillic acid + NADH + 2 H+ | cytosol | 1.2.1.3 | sld:T261_0279 | -

Subsystem: Limonene and pinene degradation